One subsystem of Bacteroides_intestinalis (ChildrenGutMicrobialGEMs), a genome-scale metabolic model of Bacteroides intestinalis: 21 reactions.

1. L-Homoserine:NADP+ oxidoreductase, EC 1.1.1.3
   NADP + L-Homoserine ⇌ H+ + NADPH + L-Aspartate4-semialdehyde  (cyrosol)

2. L-Homoserine:NAD+ oxidoreductase, EC 1.1.1.3
   NAD + L-Homoserine ⇌ H+ + NADH + L-Aspartate4-semialdehyde  (cyrosol)

3. D-Glycerate:NADP+ 2-oxidoreductase, EC 1.1.1.26
   NAD + Glycerate ⇌ H+ + NADH + Hydroxypyruvate  (cyrosol)

4. D-Glycerate:NADP+ 2-oxidoreductase, EC 1.1.1.79
   NADP + Glycerate ⇌ H+ + NADPH + Hydroxypyruvate  (cyrosol)

5. O-Phospho-L-homoserine phospho-lyase (adding water), EC 4.2.3.1
   H2O + O-Phospho-L-homoserine → L-Threonine + H+ + Phosphate  (cyrosol)

6. L-Threonine acetaldehyde-lyase, EC 4.1.2.5
   L-Threonine ⇌ Acetaldehyde + Glycine  (cyrosol)

7. glycine:lipoylprotein oxidoreductase (decarboxylating and, EC 1.4.4.2
   Glycine + H+ + Lipoylprotein → CO2 + S-Aminomethyldihydrolipoylprotein  (cyrosol)

8. S-aminomethyldihydrolipoylprotein:(6S)-tetrahydrofolate, EC 2.1.2.10
   S-Aminomethyldihydrolipoylprotein + Tetrahydrofolate → NH3 + 5-10-Methylenetetrahydrofolate + Dihydrolipolprotein  (cyrosol)

9. 5,10-Methylenetetrahydrofolate:glycine hydroxymethyltransferase, EC 2.1.2.1
   Glycine + H2O + 5-10-Methylenetetrahydrofolate ⇌ L-Serine + Tetrahydrofolate  (cyrosol)

10. L-Serine hydro-lyase (adding indoleglycerol-phosphate), EC 4.2.1.20
   L-Serine + Indoleglycerol phosphate → H2O + Glyceraldehyde3-phosphate + L-Tryptophan  (cyrosol)

11. L-serine ammonia-lyase, EC 4.2.1.13
   L-Serine → Pyruvate + NH3  (cyrosol)

12. dihydrolipoylprotein:NAD+ oxidoreductase, EC 1.8.1.4
   NAD + Dihydrolipolprotein ⇌ H+ + NADH + Lipoylprotein  (cyrosol)

13. Succinyl-CoA:glycine C-succinyl-transferase(decarboxylating), EC 2.3.1.29
   Glycine + Acetyl-CoA ⇌ CoA + L-2-Amino-acetoacetate  (cyrosol)

14. L-Threonine:NAD+ oxidoreductase, EC 1.1.1.103
   L-Threonine + NAD ⇌ H+ + NADH + L-2-Amino-acetoacetate  (cyrosol)

15. Succinyl-CoA:glycine C-succinyl-transferase(decarboxylating), EC 2.3.1.37
   Glycine + H+ + Succinyl-CoA → CoA + CO2 + 5-Aminolevulinate  (cyrosol)
   Genes: unknown gene

16. 3-Phosphoserine:2-oxoglutarate aminotransferase, EC 2.6.1.52
   2-Oxoglutarate + phosphoserine ⇌ L-Glutamate + 3-Phosphonooxypyruvate  (cyrosol)

17. 3-Phospho-D-glycerate:NAD+ 2-oxidoreductase, EC 1.1.1.95
   NAD + 3-Phosphoglycerate ⇌ H+ + NADH + 3-Phosphonooxypyruvate  (cyrosol)

18. ATP:L-aspartate 4-phosphotransferase, EC 2.7.2.4
   H+ + ATP + L-Aspartate ⇌ ADP + 4-Phospho-L-aspartate  (cyrosol)

19. L-Aspartate-4-semialdehyde:NADP+ oxidoreductase (phosphorylating), EC 1.2.1.11
   NADPH + 4-Phospho-L-aspartate → NADP + Phosphate + L-Aspartate4-semialdehyde  (cyrosol)

20. ATP:(R)-glycerate 3-phosphotransferase, EC 2.7.1.31
   ATP + Glycerate ⇌ ADP + 3-Phosphoglycerate  (cyrosol)

21. L-O-Phosphoserine phosphohydrolase, EC 3.1.3.3
   H2O + phosphoserine → H+ + Phosphate + L-Serine  (cyrosol)

Subsystem: Glycine, serine and threonine metabolism